One subsystem of AGORA 1.03 Helicobacter canadensis MIT 98-5491, a genome-scale metabolic model of Helicobacter canadensis MIT 98-5491: 3 reactions and 5 genes.

1. Acetyl Coenzyme A Carboxylase, EC 6.4.1.2
   Acetyl-CoA + ATP + Bicarbonate -> ADP + H+ + Malonyl-CoA + phosphate  (cytosol)
   Genes: 537970.15.peg.1595 or 537970.15.peg.2645

2. Malonyl Coenzyme A-Acp Transacylase, EC 2.3.1.-, 2.3.1.0, 2.3.1.39
   acyl carrier protein + Malonyl-CoA <-> CoA + Malonyl-[acyl-carrier protein]  (cytosol)
   Genes: 537970.15.peg.306

3. Acetyl Coenzyme A Acp Transacylase, EC 2.3.1.-, 2.3.1.179, 2.3.1.180
   acyl carrier protein + Acetyl-CoA <-> Acetyl-ACP + CoA  (cytosol)
   Genes: 537970.15.peg.115 and 537970.15.peg.66

Subsystem: Fatty acid oxidation